iPSC_DA (opencobra/cobratoolbox): Phosphatidylinositol phosphate metabolism
Organism: Homo sapiens
15 reactions and 26 genes.

1. Glcn-Acylpi Mannosyltransferase, Endoplasmic Reticulum (GPIMTer_L)
   0.1 Dolichyl Phosphate D-Mannose, Human Liver Homolog + Glucosaminyl-Acylphosphatidylinositol => Proton + 0.1 Dolichyl Phosphate + Mannosyl-Glucosaminyl-Acylphosphatidylinositiol (H2)  (endoplasmic reticulum)
   Genes: (PIGM) and (PIGX)

2. H2 Mannosyltransferase, Endoplasmic Reticulum (H2MTer_L)
   0.1 Dolichyl Phosphate D-Mannose, Human Liver Homolog + Mannosyl-Glucosaminyl-Acylphosphatidylinositiol (H2) => Proton + 0.1 Dolichyl Phosphate + Dimannosyl-Glucosaminyl-Acylphosphatidylinositol (H3)  (endoplasmic reticulum)
   Genes: PIGV

3. H3 Mannosyltransferase, Endoplasmic Reticulum (H3MTer_L)
   0.1 Dolichyl Phosphate D-Mannose, Human Liver Homolog + Dimannosyl-Glucosaminyl-Acylphosphatidylinositol (H3) => Proton + 0.1 Dolichyl Phosphate + Trimannosyl-Glucosaminyl-Acylphosphatidylinositol (H4)  (endoplasmic reticulum)
   Genes: PIGB

4. H4 Phosphoethanolaminyl Transferase, Endoplasmic Reticulum (H4ET3er)
   Phosphatidylethanolamine + Trimannosyl-Glucosaminyl-Acylphosphatidylinositol (H4) => Diglyceride + Phosphoethanolaminyl-Trimannosyl-Glucosaminyl-Acylphosphatidylinositol (H6)  (endoplasmic reticulum)
   Genes: (PIGO) and (PIGF) or (PIGO) and (PIGF) or (PIGF) and (PIGO) or (PIGO) and (PIGF)

5. H6' Phosphoethanolaminyl Transferase, Endoplasmic Reticulum (H6_ETer)
   Phosphatidylethanolamine + Phosphoethanolaminyl-Trimannosyl-Glucosaminyl-Acylphosphatidylinositol (H6) => Diglyceride + (Phosphoethanolaminyl-Dimannosyl),(Phosphoethanolaminyl)-Mannosyl-Glucosaminyl-Acylphosphatidylinositol (H7)  (endoplasmic reticulum)
   Genes: PIGN or PIGN

6. H7 Phosphoethanolaminyl Transferase, Endoplasmic Reticulum (H7ET2er)
   Phosphatidylethanolamine + (Phosphoethanolaminyl-Dimannosyl),(Phosphoethanolaminyl)-Mannosyl-Glucosaminyl-Acylphosphatidylinositol (H7) => Diglyceride + Gpi Heparan Sulfate  (endoplasmic reticulum)
   Genes: (PIGF) and (PIGG) or (PIGF) and (PIGG)

7. H8 Transamidase, Endoplasmic Reticulum (H8TAer)
   Gpi Heparan Sulfate + Glycophosphatidylinositol (Gpi)-Anchored Protein Precursor => Glycophosphatidylinositol (Gpi) Signal Sequence (C-Terminal Peptide) + {[(Prot-PE-Man),(PE)-Man],[PE]}-Man-GlcN-AcylPI  (endoplasmic reticulum)
   Genes: (PIGK) and (GPAA1) and (PIGU) and (PIGS) and (PIGT)

8. Glycophosphatidylinositol (Gpi) Deacylase, Endoplasmic Reticulum (GPIDAer)
   Water + {[(Prot-PE-Man),(PE)-Man],[PE]}-Man-GlcN-AcylPI => Proton + Deacylated-Glycophosphatidylinositol (Gpi)-Anchored Protein + Hexadecanoate (N-C16:0)  (endoplasmic reticulum)
   Genes: PGAP1

9. Phosphatidylinositol N-Acetylglucosaminyltransferase (PIACGT)
   1-Phosphatidyl-1D-Myo-Inositol + Uridine-5'-Diphosphate-N-Acetyl-Alpha-D-Glucosamine => Proton + Uridine Diphosphate + 6-(N-Acetyl-Alpha-D-Glucosaminyl)-1-Phosphatidyl-1D-Myo-Inositol  (cytosol)
   Genes: (PIGC) and (PIGP) and (PIGH) and (PIGA) and (PIGQ) and (DPM2) or (PIGC) and (PIGP) and (PIGH) and (PIGQ) and (PIGA) and (DPM2) or (PIGP) and (PIGQ) and (PIGA) and (PIGH) and (PIGC) and (DPM2) or (PIGP) and (PIGA) and (PIGH) and (PIGQ) and (DPM2) and (PIGC) or (PIGP) and (PIGQ) and (PIGA) and (PIGH) and (PIGC) and (DPM2) or (PIGC) and (PIGP) and (PIGQ) and (PIGA) and (PIGH) and (DPM2) or (PIGP) and (PIGQ) and (PIGA) and (PIGH) and (PIGC) and (DPM2) or (PIGP) and (PIGQ) and (PIGA) and (PIGH) and (DPM2) and (PIGC) or (PIGP) and (PIGQ) and (PIGA) and (PIGH) and (PIGC) and (DPM2) or (PIGP) and (PIGA) and (PIGH) and (PIGQ) and (PIGC) and (DPM2) or (PIGP) and (PIGH) and (PIGQ) and (PIGA) and (DPM2) and (PIGC) or (PIGC) and (PIGP) and (PIGQ) and (PIGA) and (PIGH) and (DPM2) or (PIGP) and (PIGQ) and (PIGA) and (PIGH) and (DPM2) and (PIGC) or (PIGC) and (PIGP) and (PIGA) and (PIGH) and (PIGQ) and (DPM2) or (PIGP) and (PIGA) and (PIGH) and (PIGQ) and (DPM2) and (PIGC) or (PIGP) and (PIGA) and (PIGH) and (PIGQ) and (DPM2) and (PIGC) or (PIGC) and (PIGP) and (PIGQ) and (PIGA) and (PIGH) and (DPM2) or (PIGC) and (PIGP) and (PIGQ) and (PIGH) and (PIGA) and (DPM2) or (PIGC) and (PIGQ) and (PIGP) and (PIGA) and (PIGH) and (DPM2) or (PIGC) and (PIGQ) and (PIGP) and (PIGA) and (PIGH) and (DPM2) or (PIGP) and (PIGH) and (PIGA) and (PIGQ) and (DPM2) and (PIGC) or (PIGP) and (PIGA) and (PIGH) and (PIGQ) and (DPM2) and (PIGC) or (PIGC) and (PIGP) and (PIGH) and (PIGA) and (PIGQ) and (DPM2) or (PIGP) and (PIGQ) and (PIGH) and (PIGA) and (PIGC) and (DPM2) or (PIGC) and (PIGP) and (PIGQ) and (PIGH) and (PIGA) and (DPM2) or (PIGP) and (PIGQ) and (PIGA) and (PIGH) and (DPM2) and (PIGC) or (PIGC) and (PIGP) and (PIGA) and (PIGH) and (PIGQ) and (DPM2) or (PIGP) and (PIGH) and (PIGA) and (PIGQ) and (PIGC) and (DPM2) or (PIGC) and (PIGP) and (PIGA) and (PIGH) and (PIGQ) and (DPM2) or (PIGC) and (PIGP) and (PIGQ) and (PIGA) and (PIGH) and (DPM2) or (PIGC) and (PIGP) and (PIGA) and (PIGH) and (PIGQ) and (DPM2) or (PIGC) and (PIGP) and (PIGQ) and (PIGA) and (PIGH) and (DPM2) or (PIGC) and (PIGP) and (PIGA) and (PIGQ) and (PIGH) and (DPM2) or (PIGP) and (PIGA) and (PIGQ) and (PIGH) and (DPM2) and (PIGC) or (PIGP) and (PIGQ) and (PIGA) and (PIGH) and (DPM2) and (PIGC) or (PIGP) and (PIGQ) and (PIGA) and (PIGH) and (DPM2) and (PIGC) or (PIGP) and (PIGA) and (PIGH) and (PIGQ) and (PIGC) and (DPM2) or (PIGC) and (PIGP) and (PIGQ) and (PIGA) and (PIGH) and (DPM2) or (PIGP) and (PIGQ) and (PIGA) and (PIGH) and (DPM2) and (PIGC) or (PIGP) and (PIGA) and (PIGQ) and (PIGH) and (PIGC) and (DPM2) or (PIGQ) and (PIGP) and (PIGA) and (PIGH) and (PIGC) and (DPM2) or (PIGC) and (PIGQ) and (PIGP) and (PIGA) and (PIGH) and (DPM2) or (PIGP) and (PIGA) and (PIGH) and (PIGQ) and (DPM2) and (PIGC) or (PIGC) and (PIGQ) and (PIGP) and (PIGA) and (PIGH) and (DPM2) or (PIGC) and (PIGP) and (PIGQ) and (PIGA) and (PIGH) and (DPM2) or (PIGP) and (PIGA) and (PIGQ) and (PIGH) and (PIGC) and (DPM2) or (PIGC) and (PIGP) and (PIGQ) and (PIGA) and (PIGH) and (DPM2) or (PIGP) and (PIGH) and (PIGQ) and (PIGA) and (PIGC) and (DPM2) or (PIGC) and (PIGP) and (PIGQ) and (PIGA) and (PIGH) and (DPM2) or (PIGP) and (PIGC) and (PIGQ) and (PIGA) and (PIGH) and (DPM2) or (PIGP) and (PIGA) and (PIGH) and (PIGQ) and (DPM2) and (PIGC) or (PIGP) and (PIGQ) and (PIGH) and (PIGA) and (PIGC) and (DPM2) or (PIGP) and (PIGA) and (PIGH) and (PIGQ) and (DPM2) and (PIGC) or (PIGC) and (PIGP) and (PIGA) and (PIGH) and (PIGQ) and (DPM2) or (PIGQ) and (PIGP) and (PIGA) and (PIGH) and (PIGC) and (DPM2) or (PIGP) and (PIGQ) and (PIGA) and (PIGH) and (DPM2) and (PIGC) or (PIGP) and (PIGH) and (PIGA) and (PIGQ) and (DPM2) and (PIGC) or (PIGQ) and (PIGP) and (PIGA) and (PIGH) and (DPM2) and (PIGC) or (PIGC) and (PIGP) and (PIGA) and (PIGH) and (PIGQ) and (DPM2) or (PIGC) and (PIGP) and (PIGQ) and (PIGA) and (PIGH) and (DPM2) or (PIGC) and (PIGP) and (PIGA) and (PIGH) and (PIGQ) and (DPM2) or (PIGC) and (PIGP) and (PIGH) and (PIGA) and (PIGQ) and (DPM2) or (PIGC) and (PIGP) and (PIGA) and (PIGQ) and (PIGH) and (DPM2) or (PIGP) and (PIGQ) and (PIGH) and (PIGA) and (DPM2) and (PIGC) or (PIGQ) and (PIGP) and (PIGH) and (PIGA) and (PIGC) and (DPM2) or (PIGC) and (PIGP) and (PIGA) and (PIGQ) and (PIGH) and (DPM2) or (PIGC) and (PIGP) and (PIGQ) and (PIGH) and (PIGA) and (DPM2) or (PIGC) and (PIGP) and (PIGA) and (PIGH) and (PIGQ) and (DPM2) or (PIGC) and (PIGQ) and (PIGP) and (PIGA) and (PIGH) and (DPM2) or (PIGC) and (PIGP) and (PIGQ) and (PIGA) and (PIGH) and (DPM2) or (PIGP) and (PIGQ) and (PIGH) and (PIGA) and (DPM2) and (PIGC) or (PIGC) and (PIGP) and (PIGA) and (PIGQ) and (PIGH) and (DPM2)

10. N-Acetylglucosaminylphosphatidylinositol Deacetylase (ACGPID), EC 3.5.1.89
   Water + 6-(N-Acetyl-Alpha-D-Glucosaminyl)-1-Phosphatidyl-1D-Myo-Inositol => Acetate + D-Glucosaminylphosphatidylinositol  (cytosol)
   Genes: PIGL

11. Glucosaminylphosphatidyl Inositol Acetyltransferase (GPIAT)
   D-Glucosaminylphosphatidylinositol + Palmitoyl Coenzyme A (N-C16:0 Coenzyme A) => Coenzyme A + Glucosaminyl-Acylphosphatidylinositol  (cytosol)
   Genes: PIGW

12. Phosphatidylinositol-3,4-Bisphosphate 4-Phosphatase (RE3272N)
   Water + 1-Phosphatidyl-1D-Myo-Inositol 4-Phosphate <=> 1-Phosphatidyl-1D-Myo-Inositol + Orthophosphate  (nucleus)

13. Phospholipase D (RE3273C)
   Water + 1-Phosphatidyl-1D-Myo-Inositol <=> Proton + Phosphatidate + Myo-Inositol  (cytosol)
   Genes: PLD2

14. Phosphatidylinositol-3,4-Bisphosphate 4-Phosphatase (RE1447M), EC 3.1.3.66, 3.1.3.78
   Water + Phosphatidylinositol 4,5-Bisphosphate <=> Orthophosphate + 1-Phosphatidyl-1D-Myo-Inositol 5-Phosphate  (mitochondrion)
   Genes: OXSM

15. 1-Phosphatidylinositol 4-Kinase (RE2972M), EC 2.7.1.149
   Adenosine Triphosphate + 1-Phosphatidyl-1D-Myo-Inositol 5-Phosphate => Proton + Adenosine Diphosphate + Phosphatidylinositol 4,5-Bisphosphate  (mitochondrion)
   Genes: (PI4KA) or (PI4KB)

Genes: PIGL, PIGW, PGAP1, PIGM, PIGX, PIGV, PIGB, PIGO, PIGF, PIGN, PIGG, PIGK, GPAA1, PIGU, PIGS, PIGT, PIGC, PIGP, PIGH, PIGA, PIGQ, DPM2, OXSM, PI4KA, PI4KB, PLD2